Fatty acid elongation in Klebsiella pneumoniae subsp. pneumoniae 1084
Subsystem of Path2Models BMID000000142141, a genome-scale metabolic model of Klebsiella pneumoniae subsp. pneumoniae 1084. It holds 20 reactions and 11 genes.
The model assigns no subsystems; reactions are grouped by the KEGG pathway of their KEGG reaction, so a group may be only a fragment of its pathway. Arrows are two-way because the pipeline did not curate directions.

1. butanoyl-CoA:acetyl-CoA C-butanoyltransferase, EC 2.3.1.155, 2.3.1.16, 2.3.1.9
   CoA + 3-oxohexanoyl-CoA <=> acetyl-CoA(4-) + butanoyl-CoA  (intracellular)
   Genes: A79E_0838 or A79E_2197 or A79E_2528

2. (S)-hydroxyhexanoyl-CoA:NAD+ oxidoreductase, EC 1.1.1.211, 1.1.1.35
   H(+) + NADH(2-) + 3-oxohexanoyl-CoA <=> (S)-3-hydroxyhexanoyl-CoA + NAD(+)  (intracellular)
   Genes: A79E_1378 or A79E_4847

3. (S)-Hydroxyhexanoyl-CoA hydro-lyase, EC 4.2.1.-, 4.2.1.17, 4.2.1.74
   H2O + trans-hex-2-enoyl-CoA <=> (S)-3-hydroxyhexanoyl-CoA  (intracellular)
   Genes: A79E_1378 or A79E_2765 or A79E_4847

4. (S)-hydroxyoctanoyl-CoA:NAD+ oxidoreductase, EC 1.1.1.211, 1.1.1.35
   H(+) + NADH(2-) + 3-oxooctanoyl-CoA <=> (S)-3-hydroxyoctanoyl-CoA + NAD(+)  (intracellular)
   Genes: A79E_1378 or A79E_4847

5. (S)-Hydroxyoctanoyl-CoA hydro-lyase, EC 4.2.1.17, 4.2.1.74
   H2O + trans-oct-2-enoyl-CoA <=> (S)-3-hydroxyoctanoyl-CoA  (intracellular)
   Genes: A79E_1378 or A79E_2765 or A79E_4847

6. (S)-hydroxydecanoyl-CoA:NAD+ oxidoreductase, EC 1.1.1.211, 1.1.1.35
   H(+) + NADH(2-) + 3-oxodecanoyl-CoA <=> (S)-3-hydroxydecanoyl-CoA + NAD(+)  (intracellular)
   Genes: A79E_1378 or A79E_4847

7. (S)-Hydroxydecanoyl-CoA hydro-lyase, EC 4.2.1.17, 4.2.1.74
   H2O + trans-dec-2-enoyl-CoA <=> (S)-3-hydroxydecanoyl-CoA  (intracellular)
   Genes: A79E_1378 or A79E_2765 or A79E_4847

8. (S)-3-hydroxydodecanoyl-CoA:NAD+ oxidoreductase, EC 1.1.1.211, 1.1.1.35
   H(+) + NADH(2-) + 3-oxolauroyl-CoA <=> (S)-3-hydroxylauroyl-CoA + NAD(+)  (intracellular)
   Genes: A79E_1378 or A79E_4847

9. (S)-3-Hydroxydodecanoyl-CoA hydro-lyase, EC 4.2.1.17, 4.2.1.74
   H2O + trans-dodec-2-enoyl-CoA(4-) <=> (S)-3-hydroxylauroyl-CoA  (intracellular)
   Genes: A79E_1378 or A79E_2765 or A79E_4847

10. (S)-3-Hydroxytetradecanoyl-CoA:NAD+ oxidoreductase, EC 1.1.1.211, 1.1.1.35
   H(+) + NADH(2-) + 3-oxotetradecanoyl-CoA <=> (S)-3-hydroxytetradecanoyl-CoA + NAD(+)  (intracellular)
   Genes: A79E_1378 or A79E_4847

11. (S)-3-Hydroxytetradecanoyl-CoA hydro-lyase, EC 4.2.1.17, 4.2.1.74
   H2O + trans-tetradec-2-enoyl-CoA <=> (S)-3-hydroxytetradecanoyl-CoA  (intracellular)
   Genes: A79E_1378 or A79E_2765 or A79E_4847

12. (S)-3-Hydroxyhexadecanoyl-CoA:NAD+ oxidoreductase, EC 1.1.1.211, 1.1.1.35
   H(+) + NADH(2-) + 3-oxopalmitoyl-CoA(4-) <=> NAD(+) + (S)-3-hydroxypalmitoyl-CoA  (intracellular)
   Genes: A79E_1378 or A79E_4847

13. (S)-3-Hydroxyhexadecanoyl-CoA hydro-lyase, EC 4.2.1.17, 4.2.1.74
   H2O + (E)-hexadec-2-enoyl-CoA <=> (S)-3-hydroxypalmitoyl-CoA  (intracellular)
   Genes: A79E_1378 or A79E_2765 or A79E_4847

14. hexadecanoyl-CoA:NADP+ trans-2-oxidoreductase, EC 1.3.1.38, 1.3.1.8
   H(+) + (E)-hexadec-2-enoyl-CoA + NADPH <=> NADP(+) + palmitoyl-CoA  (intracellular)
   Genes: A79E_4055

15. trans-Tetradec-2-enoyl-CoA reductase, EC 1.3.1.38, 1.3.1.8
   H(+) + NADPH + trans-tetradec-2-enoyl-CoA <=> myristoyl-CoA(4-) + NADP(+)  (intracellular)
   Genes: A79E_4055

16. trans-Dodec-2-enoyl-CoA reductase, EC 1.3.1.38, 1.3.1.8
   H(+) + NADPH + trans-dodec-2-enoyl-CoA(4-) <=> lauroyl-CoA(4-) + NADP(+)  (intracellular)
   Genes: A79E_4055

17. trans-Dec-2-enoyl-CoA reductase, EC 1.3.1.38, 1.3.1.8
   H(+) + trans-dec-2-enoyl-CoA + NADPH <=> decanoyl-CoA + NADP(+)  (intracellular)
   Genes: A79E_4055

18. trans-Oct-2-enoyl-CoA reductase, EC 1.3.1.38, 1.3.1.8
   H(+) + NADPH + trans-oct-2-enoyl-CoA <=> octanoyl-CoA(4-) + NADP(+)  (intracellular)
   Genes: A79E_4055

19. trans-Hex-2-enoyl-CoA reductase, EC 1.3.1.38, 1.3.1.8
   H(+) + NADPH + trans-hex-2-enoyl-CoA <=> NADP(+) + hexanoyl-CoA  (intracellular)
   Genes: A79E_4055

20. Palmitoyl-CoA hydrolase, EC 3.1.2.2, 3.1.2.22
   H2O + palmitoyl-CoA <=> H(+) + palmitate + CoA  (intracellular)
   Genes: A79E_2943 or A79E_3868 or A79E_3808 or A79E_1911